Transport, mitochondrial in an organism or community that the file does not name (part 1 of 2)
Subsystem of Recon 2.2 (macsbio/efmviz), a genome-scale metabolic model of an organism or community that the file does not name. It holds 415 reactions and 32 genes.

- 10-formyltetrahydrofolate-[Glu](5) [mitochondrion] => 10-formyltetrahydrofolate-[Glu](5) [cytoplasm]. 5-glutamyl-10FTHF transport, mitochondrial, no gene assigned. NOTES: mechanism is unknown IT
- 10-formyltetrahydrofolate-[Glu](6) [mitochondrion] => 10-formyltetrahydrofolate-[Glu](6) [cytoplasm]. 6-glutamyl-10FTHF transport, mitochondrial, no gene assigned. NOTES: mechanism is unknown IT
- 10-formyltetrahydrofolate-[Glu](7) [mitochondrion] => 10-formyltetrahydrofolate-[Glu](7) [cytoplasm]. 7-glutamyl-10FTHF transport, mitochondrial, no gene assigned. NOTES: mechanism is unknown IT
- 24R,25-Dihyoxyvitamin D2 [mitochondrion] => 24R,25-Dihyoxyvitamin D2 [cytoplasm]. 24,25-Dihydroxyvitamin D2 transport from mitochondria, no gene assigned.
- (24R)-24,25-dihydroxycalciol [mitochondrion] => (24R)-24,25-dihydroxycalciol [cytoplasm]. 24,25-Dihydroxyvitamin D3 transport from mitochondria, no gene assigned.
- 25-Hydroxyvitamin D2 [mitochondrion] => 25-Hydroxyvitamin D2 [cytoplasm]. 25-hydroxyvitamin D2 transport from mitochondria, no gene assigned. NOTES: is found in blood --> subsequently has to be transported but how? based on Vitamins, G.F.M. Ball,2004, Blackwell publishing, 1st ed (book) pg.193 IT
- calcidiol [mitochondrion] => calcidiol [cytoplasm]. 25-hydroxyvitamin D3 transport from mitochondria, no gene assigned. NOTES: is found in blood --> subsequently has to be transported but how? based on Vitamins, G.F.M. Ball,2004, Blackwell publishing, 1st ed (book) pg.193 IT
- (S)-3-aminoisobutyric acid [mitochondrion] => (S)-3-aminoisobutyric acid [cytoplasm]. 3-amino-isobutyrate transport, mitochondrial, no gene assigned.
- 3-methyl-2-oxobutanoate [cytoplasm] => 3-methyl-2-oxobutanoate [mitochondrion]. 3-methyl-2-oxobutanoate mitochondrial transport via proton symport, no gene assigned.
- 3-methyl-2-oxovalerate [cytoplasm] => 3-methyl-2-oxovalerate [mitochondrion]. 3-Methyl-2-oxopentanoate mitochondrial transport via proton symport, no gene assigned.
- 4-methyl-2-oxopentanoate [cytoplasm] => 4-methyl-2-oxopentanoate [mitochondrion]. 4-methyl-2-oxopentanoate mitochondrial transport  via proton symport, no gene assigned.
- pentaglutamyl folate (THF) [mitochondrion] => pentaglutamyl folate (THF) [cytoplasm]. 5-glutamyl-THF transport,m mitochondrial, no gene assigned. NOTES: unknown mechanism. IT
- hexaglutamyl folate (DHF) [mitochondrion] => hexaglutamyl folate (DHF) [cytoplasm]. 6-glutamyl-DHF transport,m mitochondrial, no gene assigned. NOTES: unknown mechanism. IT
- hexaglutamyl folate (THF) [mitochondrion] => hexaglutamyl folate (THF) [cytoplasm]. 6-glutamyl-THF transport,m mitochondrial, no gene assigned. NOTES: unknown mechanism. IT
- heptaglutamyl folate (DHF) [mitochondrion] => heptaglutamyl folate (DHF) [cytoplasm]. 7-glutamyl-DHF transport,m mitochondrial, no gene assigned. NOTES: unknown mechanism. IT
- heptaglutamyl folate (THF) [mitochondrion] => heptaglutamyl folate (THF) [cytoplasm]. 7-glutamyl-THF transport,m mitochondrial, no gene assigned. NOTES: unknown mechanism. IT
- ammonioacetone [mitochondrion] => ammonioacetone [cytoplasm]. Aminoacetone transport (mitochondrial), no gene assigned.
- Acetone [cytoplasm] => Acetone [mitochondrion]. acetone mitochondrial transport via proton symport, encoded by HGNC:10922.
- Acetone [mitochondrion] => Acetone [extracellular space]. Free diffusion, no gene assigned.
- Acetone [extracellular space] => Acetone [mitochondrion]. Free diffusion, no gene assigned.
- O-acetyl-L-carnitine [cytoplasm] => O-acetyl-L-carnitine [mitochondrion]. O-acetylcarnintine transport into mitochondria via diffusion, encoded by HGNC:1421.
- L-asparagine [cytoplasm] => L-asparagine [mitochondrion]. L-asparagine transport, mitochondrial, no gene assigned.
- =>. ADP/ATP transporter, mitochondrial (EC 2.7.4.6), encoded by HGNC:10990 or HGNC:10991 or HGNC:10992.
- cob(II)alamin [cytoplasm] => cob(II)alamin [mitochondrion]. Cob(II)alamine transport, mitochondrial, encoded by HGNC:18871.
- =>. CO2 transport (diffusion), mitochondrial, no gene assigned.
- =>. CoA transporter, encoded by HGNC:10986. NOTES: TV May not a "real" transporter, use in heart mitochondria model only
- =>. dADP transport via ADP antiport, encoded by HGNC:14409.
- =>. dADP transport via ATP antiport, encoded by HGNC:14409.
- =>. dUDP transport via ADP antiport, encoded by HGNC:14409.
- =>. dUDP transport via ATP antiport, encoded by HGNC:14409.
- =>. dATP transport via ADP antiport, encoded by HGNC:14409.
- =>. dTDP transport via ATP antiport, encoded by HGNC:14409.
- =>. dTDP transport via ADP antiport, encoded by HGNC:14409.
- =>. dTDP transport via dUDP antiport, no gene assigned.
- =>. dCDP transport via dUDP antiport, no gene assigned.
- =>. dCDP transport via dTDP antiport, no gene assigned.
- =>. dCDP transport via dADP antiport, no gene assigned.
- =>. dATP transport via ATP antiport, encoded by HGNC:14409.
- =>. dCDP transport via ADP antiport, encoded by HGNC:14409.
- =>. dCDP transport via ATP antiport, encoded by HGNC:14409.
- =>. dGDP transport via ATP antiport, encoded by HGNC:14409.
- =>. dGDP transport via dUDP antiport, no gene assigned.
- =>. dGDP transport via dTDP antiport, no gene assigned.
- =>. dGDP transport via dADP antiport, no gene assigned.
- =>. dGDP transport via dCDP antiport, no gene assigned.
- =>. dUTP transport via dTDP antiport, encoded by HGNC:14409.
- =>. dUTP transport via dUDP antiport, encoded by HGNC:14409.
- =>. dUTP transport via dGDP antiport, encoded by HGNC:14409.
- =>. dATP transport via dCDP antiport, encoded by HGNC:14409.
- =>. dUTP transport via dADP antiport, encoded by HGNC:14409.
- =>. dUTP transport via dCDP antiport, encoded by HGNC:14409.
- =>. dUTP transport via ADP antiport, encoded by HGNC:14409.
- =>. dUTP transport via ATP antiport, encoded by HGNC:14409.
- =>. dTTP transport via ATP antiport, encoded by HGNC:14409.
- =>. dTTP transport via ADP antiport, encoded by HGNC:14409.
- =>. dTTP transport via dUDP antiport, encoded by HGNC:14409.
- =>. dTTP transport via dTDP antiport, encoded by HGNC:14409.
- =>. dTTP transport via dGDP antiport, encoded by HGNC:14409.
- =>. dTTP transport via dADP antiport, encoded by HGNC:14409.
- =>. dATP transport via dUDP antiport, encoded by HGNC:14409.
- =>. dTTP transport via dCDP antiport, encoded by HGNC:14409.
- =>. dCTP transport via dCDP antiport, encoded by HGNC:14409.
- =>. dCTP transport via dUDP antiport, encoded by HGNC:14409.
- =>. dCTP transport via dGDP antiport, encoded by HGNC:14409.
- =>. dCTP transport via dADP antiport, encoded by HGNC:14409.
- =>. dCTP transport via ADP antiport, encoded by HGNC:14409.
- =>. dCTP transport via ATP antiport, encoded by HGNC:14409.
- =>. dGTP transport via ATP antiport, encoded by HGNC:14409.
- =>. dGTP transport via ADP antiport, encoded by HGNC:14409.
- =>. dGTP transport via dADP antiport, encoded by HGNC:14409.
- =>. dATP transport via dTDP antiport, encoded by HGNC:14409.
- =>. dGTP transport via dUDP antiport, encoded by HGNC:14409.
- =>. dGTP transport via dTDP antiport, encoded by HGNC:14409.
- =>. dGTP transport via dGDP antiport, encoded by HGNC:14409.
- =>. dGTP transport via dCDP antiport, encoded by HGNC:14409.
- =>. dATP transport via dGDP antiport, encoded by HGNC:14409.
- =>. dATP transport via dADP antiport, encoded by HGNC:14409.
- =>. dADP transport via dUDP antiport, encoded by HGNC:14409.
- =>. dADP transport via dTDP antiport, encoded by HGNC:14409.
- iron(2+) [cytoplasm] => iron(2+) [mitochondrion]. iron (II) transport, no gene assigned. NOTES: TDV Lange H, 1999.
- L-glutamine [cytoplasm] => L-glutamine [mitochondrion]. L-glutamine transport via electroneutral transporter, no gene assigned. NOTES: TV (6/7/2005) Study in rat liver (Soboll, 1991)
- =>. hydrogen peroxide mitochondrial transport, no gene assigned.
- =>. H2O transport, mitochondrial, encoded by HGNC:642.
- =>. Uncoupling protein, encoded by HGNC:10984 or HGNC:12517 or HGNC:12518 or HGNC:12519 or HGNC:21065.
- N-acetyl-L-aspartate(2-) [mitochondrion] => N-acetyl-L-aspartate(2-) [cytoplasm]. N-acetyl-L-aspartate transport (mitochondria to cytosol), no gene assigned.
- =>. O2 transport (diffusion), no gene assigned.
- octanoyl-CoA(4-) [cytoplasm] => octanoyl-CoA(4-) [mitochondrion]. octanoyl(n-C8:0)-CoA transport, no gene assigned.
- phosphatidylcholine [mitochondrion] => phosphatidylcholine [cytoplasm]. phosphatidylcholine flippase (EC 3.6.3.1), encoded by HGNC:13542. PMID 10856717. NOTES: See PMID: 10856717 - FLOPPASE activity no detailed data on which compartment ATP hydrolysis occurs, so for the time being assumed to be cytosolic NJ
- =>. phosphate transporter, mitochondrial, encoded by HGNC:10989. NOTES: Symport IF
- propionate [cytoplasm] => propionate [mitochondrion]. Propionate transport, diffusion, no gene assigned. NOTES: TDV Short-chain fatty acid can diffuse through mitochondrial membrane
- phosphatidyl-L-serine(1-) [cytoplasm] => phosphatidyl-L-serine(1-) [mitochondrion]. phosphatidylserine flippase, encoded by HGNC:13531 or HGNC:13542. PMID 10856717. NOTES: See PMID: 10856717 - flippase activity no detailed data on which compartment ATP hydrolysis occurs, so for the time being assumed to be cytosolic NJ
- sarcosine [cytoplasm] => sarcosine [mitochondrion]. Sarcosine transport (mitochondrial), no gene assigned.
- thiocyanate [mitochondrion] => thiocyanate [cytoplasm]. Thiocyanate transport via diffusion (mitochondrial), no gene assigned. PMID 6351723. NOTES: thiocyanate is found excreted in urine (PMID: 6351723)  MM
- thiamine(1+) diphosphate(1-) [cytoplasm] => thiamine(1+) diphosphate(1-) [mitochondrion]. Thiamine diphosphate transport in via anion antiport, mitochondria, no gene assigned.
- thiamine(1+) [cytoplasm] => thiamine(1+) [mitochondrion]. Thiamine transport in via proton symport, mitochondrial, no gene assigned.
- calciol [mitochondrion] => calciol [cytoplasm]. Vitamin D3 transport from mitochondria, no gene assigned. NOTES: I am not sure how vitamin D3 is transported in cytosol based on Vitamins, G.F.M. Ball,2004, Blackwell publishing, 1st ed (book) pg.193 IT
- =>. Mitochondrial Carrier (MC) TCDB:2.A.29.21.1, encoded by HGNC:10992.
- =>. Free diffusion, no gene assigned.
- thymine [cytoplasm] => thymine [mitochondrion]. Postulated transport reaction, no gene assigned.
- 3-phosphonato-D-glycerate(3-) [mitochondrion] => 3-phosphonato-D-glycerate(3-) [cytoplasm]. Postulated transport reaction, no gene assigned.
- =>. Free diffusion, no gene assigned.
- =>. Facilitated diffusion, no gene assigned.
- folic acid [cytoplasm] => folic acid [mitochondrion]. Facilitated diffusion, no gene assigned.
- 5,6-dihydrothymine [mitochondrion] => 5,6-dihydrothymine [cytoplasm]. Facilitated diffusion, no gene assigned.
- L-tyrosine [cytoplasm] => L-tyrosine [mitochondrion]. Vesicular transport, no gene assigned.
- =>. Facilitated diffusion, no gene assigned.
- L-alanine [cytoplasm] => L-alanine [mitochondrion]. Transport reaction, no gene assigned.
- L-methionine [cytoplasm] => L-methionine [mitochondrion]. Transport reaction, no gene assigned.
- L-cysteine [cytoplasm] => L-cysteine [mitochondrion]. Transport reaction, no gene assigned.
- L-threonine [cytoplasm] => L-threonine [mitochondrion]. Transport reaction, no gene assigned.
- thioredoxin [cytoplasm] => thioredoxin [mitochondrion]. Active transport, no gene assigned.
- =>. Mitochondrial Carrier (MC) TCDB:2.A.29.16.1, encoded by HGNC:14409.
- =>. transport of dATP into mitochondria, no gene assigned.
- =>. transport of dCTP into mitochondria, no gene assigned.
- =>. transport of dGTP into mitochondria, no gene assigned.
- glycerone phosphate(2-) [mitochondrion] => glycerone phosphate(2-) [cytoplasm]. transport of DHAP into cytosol, no gene assigned.
- =>. transport of dTTP into mitochondria, no gene assigned.
- =>. Transport of fad into mitochondria, no gene assigned.
- =>. transport of NAD into mitochondria, no gene assigned.
- =>. diphopshate transporter, mitochondrial, no gene assigned. NOTES: added during gap-filling.
- ubiquinol-10 [mitochondrion] => ubiquinol-10 [cytoplasm]. transport of ubiquinol into cytosol, no gene assigned.
- =>. CO2 transport (diffusion), mitochondrial, no gene assigned.
- =>. CoA transporter, encoded by HGNC:10986. NOTES: TV May not a "real" transporter, use in heart mitochondria model only
- =>. H2O transport, mitochondrial, encoded by HGNC:642.
- =>. O2 transport (diffusion), no gene assigned.
- =>. Mitochondrial Carrier (MC) TCDB:2.A.29.21.1, encoded by HGNC:10992.
- =>. Free diffusion, no gene assigned.
- =>. Free diffusion, no gene assigned.
- =>. Facilitated diffusion, no gene assigned.
- =>. Transport of fad into mitochondria, no gene assigned.
- =>. transport of NAD into mitochondria, no gene assigned.
- =>. diphopshate transporter, mitochondrial, no gene assigned. NOTES: added during gap-filling.
- ubiquinol-10 [cytoplasm] => ubiquinol-10 [mitochondrion]. transport of ubiquinol into cytosol, no gene assigned.
- 4alpha-methylzymosterol + S-adenosyl-L-homocysteine => S-adenosyl-L-methionine + zymosterol in the endoplasmic reticulum. Biosynthesis of steroids Enzyme catalyzed, no gene assigned.
- S-adenosyl-L-methionine + zymosterol => 4alpha-methylzymosterol + S-adenosyl-L-homocysteine in the endoplasmic reticulum. Biosynthesis of steroids Enzyme catalyzed, no gene assigned.
- 10-formyltetrahydrofolate(2-) [cytoplasm] => 10-formyltetrahydrofolate(2-) [mitochondrion]. 10-Formyltetrahydrofolate mitochondrial transport via diffusion, no gene assigned.
- 10-formyltetrahydrofolate(2-) [mitochondrion] => 10-formyltetrahydrofolate(2-) [cytoplasm]. 10-Formyltetrahydrofolate mitochondrial transport via diffusion, no gene assigned.
- 11-deoxycortisol [cytoplasm] => 11-deoxycortisol [mitochondrion]. 11-deoxycortisol intracellular transport, no gene assigned. NOTES: unknown mechanism NJ
- 11-deoxycortisol [mitochondrion] => 11-deoxycortisol [cytoplasm]. 11-deoxycortisol intracellular transport, no gene assigned. NOTES: unknown mechanism NJ
- 11-deoxycorticosterone [cytoplasm] => 11-deoxycorticosterone [mitochondrion]. 11-deoxycorticosterone intracellular transport, no gene assigned. NOTES: unknown mechanism NJ
- 11-deoxycorticosterone [mitochondrion] => 11-deoxycorticosterone [cytoplasm]. 11-deoxycorticosterone intracellular transport, no gene assigned. NOTES: unknown mechanism NJ
- 3-sulfino-L-alanine(1-) [mitochondrion] + L-aspartate(1-) [cytoplasm] => 3-sulfino-L-alanine(1-) [cytoplasm] + L-aspartate(1-) [mitochondrion]. cysteinesulfinate-aspartate mitochondrial shuttle, encoded by HGNC:10982 or HGNC:10983. PMID 486467. NOTES: PMID:486467  MM
- 3-sulfino-L-alanine(1-) [cytoplasm] + L-aspartate(1-) [mitochondrion] => 3-sulfino-L-alanine(1-) [mitochondrion] + L-aspartate(1-) [cytoplasm]. cysteinesulfinate-aspartate mitochondrial shuttle, encoded by HGNC:10982 or HGNC:10983. PMID 486467. NOTES: PMID:486467  MM
- L-aspartate(1-) [mitochondrion] + L-glutamate(1-) [cytoplasm] => L-aspartate(1-) [cytoplasm] + L-glutamate(1-) [mitochondrion]. aspartate-glutamate mitochondrial shuttle, encoded by HGNC:10982 or HGNC:10983.
- L-glutamate(1-) [mitochondrion] + L-proline [cytoplasm] => L-glutamate(1-) [cytoplasm] + L-proline [mitochondrion]. Facilitated diffusion, no gene assigned.
- L-glutamate(1-) [cytoplasm] => L-glutamate(1-) [mitochondrion]. L-glutamate reversible transport via proton symport, mitochondrial, encoded by HGNC:10982 or HGNC:10983 or HGNC:10988 or HGNC:19954.
- L-glutamate(1-) [cytoplasm] + L-proline [mitochondrion] => L-glutamate(1-) [mitochondrion] + L-proline [cytoplasm]. Facilitated diffusion, no gene assigned.
- L-proline [cytoplasm] => L-proline [mitochondrion]. L-proline transport, mitochondrial, no gene assigned.
- L-proline [mitochondrion] => L-proline [cytoplasm]. L-proline transport, mitochondrial, no gene assigned.
- gamma-aminobutyric acid [cytoplasm] => gamma-aminobutyric acid [mitochondrion]. 4-aminobutanoate mitochondrial transport via diffusion, no gene assigned.
- gamma-aminobutyric acid [mitochondrion] => gamma-aminobutyric acid [cytoplasm]. 4-aminobutanoate mitochondrial transport via diffusion, no gene assigned.
- 4-methylpentanal [cytoplasm] => 4-methylpentanal [mitochondrion]. 4-methylpentanal transport (mitochondria), no gene assigned.
- 4-methylpentanal [mitochondrion] => 4-methylpentanal [cytoplasm]. 4-methylpentanal transport (mitochondria), no gene assigned.
- acetoacetate [cytoplasm] => acetoacetate [mitochondrion]. Acetoacetate mitochondrial transport via H+ symport, encoded by HGNC:10922. NOTES: IT, TDV changed name from "tm2" to "t2m" - NCD
- acetoacetate [mitochondrion] + pyruvate [cytoplasm] => acetoacetate [cytoplasm] + pyruvate [mitochondrion]. Active transport (EC 1.3.1.27), no gene assigned.
- acetoacetate [cytoplasm] + pyruvate [mitochondrion] => acetoacetate [mitochondrion] + pyruvate [cytoplasm]. Active transport (EC 1.3.1.27), no gene assigned.
- pyruvate [cytoplasm] => pyruvate [mitochondrion]. pyruvate mitochondrial transport via proton symport, encoded by HGNC:10922. NOTES: IF changed name from "tm" to "t2m" - NCD
- acetaldehyde [mitochondrion] => acetaldehyde [cytoplasm]. acetaldehyde mitochondrial diffusion, no gene assigned.
- acetaldehyde [cytoplasm] => acetaldehyde [mitochondrion]. acetaldehyde mitochondrial diffusion, no gene assigned.
- acetate [cytoplasm] => acetate [mitochondrion]. acetate mitochondrial transport via proton symport, no gene assigned.
- acetate [mitochondrion] => acetate [cytoplasm]. acetate mitochondrial transport via proton symport, no gene assigned.
- adenosine [cytoplasm] => adenosine [mitochondrion]. adenosine facilated transport in mitochondria, encoded by HGNC:11003.
- adenosine [mitochondrion] => adenosine [cytoplasm]. adenosine facilated transport in mitochondria, encoded by HGNC:11003.
- 2-oxoglutarate(2-) [mitochondrion] + (S)-malate(2-) [cytoplasm] => 2-oxoglutarate(2-) [cytoplasm] + (S)-malate(2-) [mitochondrion]. alpha-ketoglutarate/malate transporter, encoded by HGNC:10980 or HGNC:10981.
- 2-oxoglutarate(2-) [cytoplasm] + succinate(2-) [mitochondrion] => 2-oxoglutarate(2-) [mitochondrion] + succinate(2-) [cytoplasm]. Mitochondrial Carrier (MC) TCDB:2.A.29.2.2, no gene assigned.
- 2-oxoglutarate(2-) [mitochondrion] + citrate(3-) [cytoplasm] => 2-oxoglutarate(2-) [cytoplasm] + citrate(3-) [mitochondrion]. Mitochondrial Carrier (MC) TCDB:2.A.29.7.2, encoded by HGNC:10979.
- 2-oxoglutarate(2-) [cytoplasm] + citrate(3-) [mitochondrion] => 2-oxoglutarate(2-) [mitochondrion] + citrate(3-) [cytoplasm]. Mitochondrial Carrier (MC) TCDB:2.A.29.7.2, encoded by HGNC:10979.
- 2-oxoglutarate(2-) [mitochondrion] + isocitrate(3-) [cytoplasm] => 2-oxoglutarate(2-) [cytoplasm] + isocitrate(3-) [mitochondrion]. Mitochondrial Carrier (MC) TCDB:2.A.29.7.2, encoded by HGNC:10979.
- cis-aconitate(3-) [mitochondrion] + 2-oxoglutarate(2-) [cytoplasm] => cis-aconitate(3-) [cytoplasm] + 2-oxoglutarate(2-) [mitochondrion]. Mitochondrial Carrier (MC) TCDB:2.A.29.7.2, encoded by HGNC:10979.
- cis-aconitate(3-) [cytoplasm] + citrate(3-) [mitochondrion] => cis-aconitate(3-) [mitochondrion] + citrate(3-) [cytoplasm]. Mitochondrial Carrier (MC) TCDB:2.A.29.7.2, encoded by HGNC:10979.
- cis-aconitate(3-) [mitochondrion] + succinate(2-) [cytoplasm] => cis-aconitate(3-) [cytoplasm] + succinate(2-) [mitochondrion]. Mitochondrial Carrier (MC) TCDB:2.A.29.7.2, encoded by HGNC:10979.
- cis-aconitate(3-) [cytoplasm] + isocitrate(3-) [mitochondrion] => cis-aconitate(3-) [mitochondrion] + isocitrate(3-) [cytoplasm]. Mitochondrial Carrier (MC) TCDB:2.A.29.7.2, encoded by HGNC:10979.
- cis-aconitate(3-) [mitochondrion] + (S)-malate(2-) [cytoplasm] => cis-aconitate(3-) [cytoplasm] + (S)-malate(2-) [mitochondrion]. Mitochondrial Carrier (MC) TCDB:2.A.29.7.2, encoded by HGNC:10979.
- cis-aconitate(3-) [cytoplasm] + 2-oxoglutarate(2-) [mitochondrion] => cis-aconitate(3-) [mitochondrion] + 2-oxoglutarate(2-) [cytoplasm]. Mitochondrial Carrier (MC) TCDB:2.A.29.7.2, encoded by HGNC:10979.
- cis-aconitate(3-) [mitochondrion] + oxalate(2-) [cytoplasm] => cis-aconitate(3-) [cytoplasm] + oxalate(2-) [mitochondrion]. Mitochondrial Carrier (MC) TCDB:2.A.29.7.2, encoded by HGNC:10979.
- cis-aconitate(3-) [cytoplasm] + succinate(2-) [mitochondrion] => cis-aconitate(3-) [mitochondrion] + succinate(2-) [cytoplasm]. Mitochondrial Carrier (MC) TCDB:2.A.29.7.2, encoded by HGNC:10979.
- cis-aconitate(3-) [mitochondrion] + phosphoenolpyruvate [cytoplasm] => cis-aconitate(3-) [cytoplasm] + phosphoenolpyruvate [mitochondrion]. Mitochondrial Carrier (MC) TCDB:2.A.29.7.2, encoded by HGNC:10979.
- cis-aconitate(3-) [cytoplasm] + (S)-malate(2-) [mitochondrion] => cis-aconitate(3-) [mitochondrion] + (S)-malate(2-) [cytoplasm]. Mitochondrial Carrier (MC) TCDB:2.A.29.7.2, encoded by HGNC:10979.
- cis-aconitate(3-) [mitochondrion] + citrate(3-) [cytoplasm] => cis-aconitate(3-) [cytoplasm] + citrate(3-) [mitochondrion]. Mitochondrial Carrier (MC) TCDB:2.A.29.7.2, encoded by HGNC:10979.
- cis-aconitate(3-) [cytoplasm] + oxalate(2-) [mitochondrion] => cis-aconitate(3-) [mitochondrion] + oxalate(2-) [cytoplasm]. Mitochondrial Carrier (MC) TCDB:2.A.29.7.2, encoded by HGNC:10979.
- cis-aconitate(3-) [mitochondrion] + isocitrate(3-) [cytoplasm] => cis-aconitate(3-) [cytoplasm] + isocitrate(3-) [mitochondrion]. Mitochondrial Carrier (MC) TCDB:2.A.29.7.2, encoded by HGNC:10979.
- cis-aconitate(3-) [cytoplasm] + 2-oxoglutarate(2-) [mitochondrion] => cis-aconitate(3-) [mitochondrion] + 2-oxoglutarate(2-) [cytoplasm]. Mitochondrial Carrier (MC) TCDB:2.A.29.7.2, encoded by HGNC:10979.
- 2-oxoglutarate(2-) [cytoplasm] => 2-oxoglutarate(2-) [mitochondrion]. Mitochondrial Carrier (MC) TCDB:2.A.29.2.7, encoded by HGNC:10980.
- 2-oxoglutarate(2-) [mitochondrion] + glutathionate(1-) [cytoplasm] => 2-oxoglutarate(2-) [cytoplasm] + glutathionate(1-) [mitochondrion]. Mitochondrial Carrier (MC) TCDB:2.A.29.2.1, encoded by HGNC:10981.
- 2-oxoglutarate(2-) [cytoplasm] + (S)-malate(2-) [mitochondrion] => 2-oxoglutarate(2-) [mitochondrion] + (S)-malate(2-) [cytoplasm]. alpha-ketoglutarate/malate transporter, encoded by HGNC:10980 or HGNC:10981.
- 2-oxoglutarate(2-) [mitochondrion] + succinate(2-) [cytoplasm] => 2-oxoglutarate(2-) [cytoplasm] + succinate(2-) [mitochondrion]. Mitochondrial Carrier (MC) TCDB:2.A.29.2.2, no gene assigned.
- 2-oxoglutarate(2-) [cytoplasm] + glutathionate(1-) [mitochondrion] => 2-oxoglutarate(2-) [mitochondrion] + glutathionate(1-) [cytoplasm]. Mitochondrial Carrier (MC) TCDB:2.A.29.2.1, encoded by HGNC:10981.
- 2-oxoglutarate(2-) [mitochondrion] + citrate(3-) [cytoplasm] => 2-oxoglutarate(2-) [cytoplasm] + citrate(3-) [mitochondrion]. Mitochondrial Carrier (MC) TCDB:2.A.29.7.2, encoded by HGNC:10979.
- citrate(3-) [mitochondrion] + oxalate(2-) [cytoplasm] => citrate(3-) [cytoplasm] + oxalate(2-) [mitochondrion]. Mitochondrial Carrier (MC) TCDB:2.A.29.7.2, encoded by HGNC:10979.
- citrate(3-) [cytoplasm] + (S)-malate(2-) [mitochondrion] => citrate(3-) [mitochondrion] + (S)-malate(2-) [cytoplasm]. citrate transport, mitochondrial, encoded by HGNC:10979. NOTES: antiport with malate IF
- citrate(3-) [mitochondrion] + (S)-malate(2-) [cytoplasm] => citrate(3-) [cytoplasm] + (S)-malate(2-) [mitochondrion]. citrate transport, mitochondrial, encoded by HGNC:10979. NOTES: antiport with malate IF
- citrate(3-) [cytoplasm] + phosphoenolpyruvate [mitochondrion] => citrate(3-) [mitochondrion] + phosphoenolpyruvate [cytoplasm]. citrate transport, mitochondrial, encoded by HGNC:10979. NOTES: antiport with PEP IF
- citrate(3-) [mitochondrion] + phosphoenolpyruvate [cytoplasm] => citrate(3-) [cytoplasm] + phosphoenolpyruvate [mitochondrion]. citrate transport, mitochondrial, encoded by HGNC:10979. NOTES: antiport with PEP IF
- citrate(3-) [cytoplasm] + succinate(2-) [mitochondrion] => citrate(3-) [mitochondrion] + succinate(2-) [cytoplasm]. Mitochondrial Carrier (MC) TCDB:2.A.29.7.2, encoded by HGNC:10979.
- citrate(3-) [mitochondrion] + succinate(2-) [cytoplasm] => citrate(3-) [cytoplasm] + succinate(2-) [mitochondrion]. Mitochondrial Carrier (MC) TCDB:2.A.29.7.2, encoded by HGNC:10979.
- citrate(3-) [cytoplasm] + isocitrate(3-) [mitochondrion] => citrate(3-) [mitochondrion] + isocitrate(3-) [cytoplasm]. Mitochondrial Carrier (MC) TCDB:2.A.29.7.2, encoded by HGNC:10979.
- citrate(3-) [mitochondrion] + isocitrate(3-) [cytoplasm] => citrate(3-) [cytoplasm] + isocitrate(3-) [mitochondrion]. Mitochondrial Carrier (MC) TCDB:2.A.29.7.2, encoded by HGNC:10979.
- citrate(3-) [cytoplasm] + succinate(2-) [mitochondrion] => citrate(3-) [mitochondrion] + succinate(2-) [cytoplasm]. Mitochondrial Carrier (MC) TCDB:2.A.29.7.2, encoded by HGNC:10979.
- succinate(2-) [cytoplasm] => succinate(2-) [mitochondrion]. succinate transport, mitochondrial, encoded by HGNC:10980.
- fumarate(2-) [cytoplasm] + succinate(2-) [mitochondrion] => fumarate(2-) [mitochondrion] + succinate(2-) [cytoplasm]. Mitochondrial Carrier (MC) TCDB:2.A.29.2.2, no gene assigned.
- fumarate(2-) [mitochondrion] + hydrogensulfite [cytoplasm] => fumarate(2-) [cytoplasm] + hydrogensulfite [mitochondrion]. Fumarate:sulfite antiport, mitochondrial, encoded by HGNC:10980.
- fumarate(2-) [cytoplasm] + hydrogensulfite [mitochondrion] => fumarate(2-) [mitochondrion] + hydrogensulfite [cytoplasm]. Fumarate:sulfite antiport, mitochondrial, encoded by HGNC:10980.
- fumarate(2-) [mitochondrion] => fumarate(2-) [cytoplasm]. Fumarate:sulfate antiport, mitochondrial, encoded by HGNC:10980.
- fumarate(2-) [cytoplasm] => fumarate(2-) [mitochondrion]. Fumarate:sulfate antiport, mitochondrial, encoded by HGNC:10980.
- fumarate(2-) [mitochondrion] => fumarate(2-) [cytoplasm]. fumarate transport, mitochondrial, encoded by HGNC:10980.
- fumarate(2-) [cytoplasm] => fumarate(2-) [mitochondrion]. fumarate transport, mitochondrial, encoded by HGNC:10980.
- fumarate(2-) [mitochondrion] + thiosulfate(2-) [cytoplasm] => fumarate(2-) [cytoplasm] + thiosulfate(2-) [mitochondrion]. Fumarate:thiosulfate antiport, mitochondrial, encoded by HGNC:10980.
- fumarate(2-) [cytoplasm] + thiosulfate(2-) [mitochondrion] => fumarate(2-) [mitochondrion] + thiosulfate(2-) [cytoplasm]. Fumarate:thiosulfate antiport, mitochondrial, encoded by HGNC:10980.
- fumarate(2-) [mitochondrion] + succinate(2-) [cytoplasm] => fumarate(2-) [cytoplasm] + succinate(2-) [mitochondrion]. Mitochondrial Carrier (MC) TCDB:2.A.29.2.2, no gene assigned.
- fumarate(2-) [cytoplasm] + (S)-malate(2-) [mitochondrion] => fumarate(2-) [mitochondrion] + (S)-malate(2-) [cytoplasm]. Mitochondrial Carrier (MC) TCDB:2.A.29.2.2, no gene assigned.
- fumarate(2-) [mitochondrion] + (S)-malate(2-) [cytoplasm] => fumarate(2-) [cytoplasm] + (S)-malate(2-) [mitochondrion]. Mitochondrial Carrier (MC) TCDB:2.A.29.2.2, no gene assigned.
- isocitrate(3-) [cytoplasm] + (S)-malate(2-) [mitochondrion] => isocitrate(3-) [mitochondrion] + (S)-malate(2-) [cytoplasm]. Mitochondrial Carrier (MC) TCDB:2.A.29.7.2, encoded by HGNC:10979.
- isocitrate(3-) [mitochondrion] + (S)-malate(2-) [cytoplasm] => isocitrate(3-) [cytoplasm] + (S)-malate(2-) [mitochondrion]. Mitochondrial Carrier (MC) TCDB:2.A.29.7.2, encoded by HGNC:10979.
- isocitrate(3-) [cytoplasm] + succinate(2-) [mitochondrion] => isocitrate(3-) [mitochondrion] + succinate(2-) [cytoplasm]. Mitochondrial Carrier (MC) TCDB:2.A.29.7.2, encoded by HGNC:10979.
- isocitrate(3-) [mitochondrion] + succinate(2-) [cytoplasm] => isocitrate(3-) [cytoplasm] + succinate(2-) [mitochondrion]. Mitochondrial Carrier (MC) TCDB:2.A.29.7.2, encoded by HGNC:10979.
- isocitrate(3-) [cytoplasm] + oxalate(2-) [mitochondrion] => isocitrate(3-) [mitochondrion] + oxalate(2-) [cytoplasm]. Mitochondrial Carrier (MC) TCDB:2.A.29.7.2, encoded by HGNC:10979.
- isocitrate(3-) [mitochondrion] + oxalate(2-) [cytoplasm] => isocitrate(3-) [cytoplasm] + oxalate(2-) [mitochondrion]. Mitochondrial Carrier (MC) TCDB:2.A.29.7.2, encoded by HGNC:10979.
- isocitrate(3-) [cytoplasm] + (S)-malate(2-) [mitochondrion] => isocitrate(3-) [mitochondrion] + (S)-malate(2-) [cytoplasm]. Mitochondrial Carrier (MC) TCDB:2.A.29.7.2, encoded by HGNC:10979.
- isocitrate(3-) [mitochondrion] + phosphoenolpyruvate [cytoplasm] => isocitrate(3-) [cytoplasm] + phosphoenolpyruvate [mitochondrion]. Mitochondrial Carrier (MC) TCDB:2.A.29.7.2, encoded by HGNC:10979.
- isocitrate(3-) [cytoplasm] + succinate(2-) [mitochondrion] => isocitrate(3-) [mitochondrion] + succinate(2-) [cytoplasm]. Mitochondrial Carrier (MC) TCDB:2.A.29.7.2, encoded by HGNC:10979.
- succinate(2-) [cytoplasm] => succinate(2-) [mitochondrion]. Mitochondrial Carrier (MC) TCDB:2.A.29.2.2, encoded by HGNC:10980.
- succinate(2-) [mitochondrion] => succinate(2-) [cytoplasm]. succinate transport, mitochondrial, encoded by HGNC:10980.
- hydrogensulfite [mitochondrion] + succinate(2-) [cytoplasm] => hydrogensulfite [cytoplasm] + succinate(2-) [mitochondrion]. Mitochondrial Carrier (MC) TCDB:2.A.29.2.2, encoded by HGNC:10980.
- (S)-malate(2-) [mitochondrion] + hydrogensulfite [cytoplasm] => (S)-malate(2-) [cytoplasm] + hydrogensulfite [mitochondrion]. Malate:sulfite antiport, mitochondrial, encoded by HGNC:10980.
- (S)-malate(2-) [cytoplasm] + hydrogensulfite [mitochondrion] => (S)-malate(2-) [mitochondrion] + hydrogensulfite [cytoplasm]. Malate:sulfite antiport, mitochondrial, encoded by HGNC:10980.
- (S)-malate(2-) [mitochondrion] => (S)-malate(2-) [cytoplasm]. Malate:sulfate antiport, mitochondrial, encoded by HGNC:10980.
- (S)-malate(2-) [cytoplasm] => (S)-malate(2-) [mitochondrion]. Malate:sulfate antiport, mitochondrial, encoded by HGNC:10980.
- (S)-malate(2-) [mitochondrion] => (S)-malate(2-) [cytoplasm]. malate transport, mitochondrial, encoded by HGNC:10980.
- (S)-malate(2-) [cytoplasm] => (S)-malate(2-) [mitochondrion]. malate transport, mitochondrial, encoded by HGNC:10980.
- (S)-malate(2-) [mitochondrion] + thiosulfate(2-) [cytoplasm] => (S)-malate(2-) [cytoplasm] + thiosulfate(2-) [mitochondrion]. Malate:thiosulfate antiport, mitochondrial, encoded by HGNC:10980.
- (S)-malate(2-) [cytoplasm] + thiosulfate(2-) [mitochondrion] => (S)-malate(2-) [mitochondrion] + thiosulfate(2-) [cytoplasm]. Malate:thiosulfate antiport, mitochondrial, encoded by HGNC:10980.
- cis-aconitate(3-) [cytoplasm] + (S)-malate(2-) [mitochondrion] => cis-aconitate(3-) [mitochondrion] + (S)-malate(2-) [cytoplasm]. Mitochondrial Carrier (MC) TCDB:2.A.29.7.2, encoded by HGNC:10979.
- hydrogensulfite [cytoplasm] + succinate(2-) [mitochondrion] => hydrogensulfite [mitochondrion] + succinate(2-) [cytoplasm]. Mitochondrial Carrier (MC) TCDB:2.A.29.2.2, encoded by HGNC:10980.